C5-Branched dibasic acid metabolism in Brucella abortus biovar 1 (strain 9-941)
Subsystem of Path2Models BMID000000141881, a genome-scale metabolic model of Brucella abortus biovar 1 (strain 9-941). It holds 5 reactions and 11 genes.
The model assigns no subsystems; reactions are grouped by the KEGG pathway of their KEGG reaction, so a group may be only a fragment of its pathway. Arrows are two-way because the pipeline did not curate directions.

- H2O + citraconate(2-) <-> D-erythro-3-methylmalate(2-) in the intracellular. R03898 (EC 4.2.1.35), encoded by BruAb1_1882 or BruAb2_0349. KEGG R03898.
- NADH(2-) + CO(2) + 2-oxobutanoate <-> D-erythro-3-methylmalate(2-) + NAD(+) in the intracellular. (2R,3S)-3-methylmalate:NAD+ oxidoreductase (EC 1.1.1.85, 1.1.1.n5), encoded by BruAb2_0342. KEGG R00994.
- H2O + citraconate(2-) <-> D-citramalate(2-) in the intracellular. (R)-2-Methylmalate hydro-lyase (EC 4.2.1.35), encoded by BruAb1_1882 or BruAb2_0349. KEGG R03896.
- H(+) + 2 pyruvate <-> CO(2) + 2-acetyllactate in the intracellular. pyruvate:pyruvate acetaldehydetransferase (decarboxylating) (EC 2.2.1.6, 4.1.3.18), encoded by BruAb1_1384 or BruAb1_1385 or BruAb2_0288 or MetaCyc_GJC2_1415_MONOMER or MetaCyc_GJC2_2497_MONOMER or MetaCyc_GJC2_1414_MONOMER. KEGG R00006, R00226.
- CoA + itaconate(2-) + ATP <-> itaconyl-CoA(5-) + ADP + phosphate in the intracellular. Itaconate:CoA ligase (ADP-forming) (EC 6.2.1.5), encoded by BruAb1_1901 or BruAb1_1902. KEGG R02404.